One subsystem of 997879.7 (emmamglass/PATHGENN), a genome-scale metabolic model of Bacteroides fragilis CL03T12C07: 9 reactions and 11 genes.
The model file names no subsystems; reactions are grouped by the subsystem or pathway that their identifiers have in BiGG, VMH, KEGG or MetaCyc, so a group may be only a fragment of its pathway.
Gene identifiers with a prefix, such as bfr:BF1175, appear to be sequence matches in KEGG and can belong to other species.

1. 5-fluorouridine:phosphate alpha-D-ribosyltransferase, EC 2.4.2.3
   Ribose 1-phosphate + 5-FU -> 5-Fluorouridine + Phosphate  (cytosol)
   Genes: bfr:BF1175

2. ATP:5-fluorouridine 5'-phosphotransferase, EC 2.7.1.48
   ATP + 5-Fluorouridine <-> 5-Fluorouridine monophosphate + ADP + H+  (cytosol)
   Genes: bfr:BF3195 or bfr:BF4352

3. 5'-deoxy-5-fluorocytidine aminohydrolase, EC 3.5.4.5
   5'-Deoxy-5-fluorocytidine + H2O + H+ <-> Doxifluridine + NH3  (cytosol)
   Genes: bfr:BF1494

4. 6-Methylthiopurine 5'-Monophosphate Ribonucleotide:Diphosphate Phospho-D-Ribosyltransferase, EC 2.4.2.8
   6-Methylmercaptopurine + PRPP <-> 6-Methylthioinosine-5'-monophosphate + PPi + H+  (cytosol)
   Genes: bfr:BF1119 or paeu:BN889_05176

5. 6-Thioinosine 5'-Monophosphate:Diphosphate Phospho-D-Ribosyltransferase, EC 2.4.2.8
   Mercaptopurine + PRPP <-> 6-Thioinosine 5'-monophosphate + PPi + H+  (cytosol)
   Genes: bfr:BF1119 or paeu:BN889_05176

6. 6-thioinosine 5'-monophosphate:NAD+ oxidoreductase, EC 1.1.1.205
   6-Thioinosine 5'-monophosphate + H2O + NAD <-> 6-Thioxanthine 5'-monophosphate + NADH + H+  (cytosol)
   Genes: acre:ACRYA_0813 or bfr:BF4075 or bfs:BF9343_3255

7. 6-Thioxanthine 5'-Monophosphate:L-Glutamine Amido-Ligase (Amp-Forming), EC 6.3.5.2
   H2O + ATP + L-Glutamine + 6-Thioxanthine 5'-monophosphate <-> 6-Thioguanosine monophosphate + PPi + AMP + L-Glutamate + 3 H+  (cytosol)
   Genes: bfr:BF0969

8. 6-Thioguanosine Monophosphate:Diphosphate Phospho-D-Ribosyltransferase, EC 2.4.2.8
   Thioguanine + PRPP <-> PPi + H+ + 6-Thioguanosine monophosphate  (cytosol)
   Genes: bfr:BF1119 or paeu:BN889_05176

9. ATP:5-fluorodeoxyuridine 5'-phosphotransferase, EC 2.7.1.21
   Floxuridine + ATP <-> 5-Fluorodeoxyuridine monophosphate + ADP + H+  (cytosol)
   Genes: bfr:BF0659

Subsystem: Drug metabolism - other enzymes